# De Novo Triacylglycerol Biosynthesis TG(16:0/16:1(9Z)/20:2(11Z,14Z)) (SMP0089170, PW090190)

Organism: Rattus norvegicus
Category: Metabolic

## Description
A triglyceride (TG, triacylglycerol, TAG, or triacylglyceride) is an ester derived from glycerol and three fatty acids. Triglycerides are the main constituents of body fat in humans and other animals, as well as vegetable fat. They are also present in the blood to enable the bidirectional transference of adipose fat and blood glucose from the liver, and are a major component of human skin oils (Wikipedia). De novo biosynthesis of triglycerides is also known as the phosphatidic acid pathway, and it is mainly associated with the liver and adipose tissue. All membrane-localized enzymes are coloured dark green in the image. First, dihydroxyacetone phosphate (or glycerone phosphate) from glycolysis is used by the cytosolic enzyme glycerol-3-phosphate dehydrogenase [NAD(+)] to synthesize sn-glycerol 3-phosphate. Second, the mitochondrial outer membrane enzyme glycerol-3-phosphate acyltransferase esterifies an acyl-group to the sn-1 position of sn-glycerol 3-phosphate to form 1-acyl-sn-glycerol 3-phosphate (lysophosphatidic acid or LPA). The next three steps are localized to the endoplasmic reticulum membrane. The enzyme 1-acyl-sn-glycerol-3-phosphate acyltransferase converts LPA into phosphatidic acid (1,2-diacyl-sn-glycerol 3-phosphate) by esterifying an acyl-group to the sn-2 position of the glycerol backbone. Next, magnesium-dependent phosphatidate phosphatase catalyzes the conversion of phosphatidic acid into diacylglycerol. Last, the enzyme diacylglycerol O-acyltransferase synthesizes triacylglycerol from diacylglycerol and a fatty acyl-CoA.

## Steps
1. NADH + Dihydroxyacetone phosphate + Hydrogen Ion => NAD + Glycerol 3-phosphate; catalyst: Glycerol-3-phosphate dehydrogenase [NAD(+)], cytoplasmic (Gpd1l)
2. Palmityl-CoA + Glycerol 3-phosphate => Coenzyme A + LPA(16:0/0:0); catalyst: Glycerol-3-phosphate acyltransferase 2, mitochondrial (Gpat2)
3. Transport: LPA(16:0/0:0) [Mitochondrial Outer Membrane] => LPA(16:0/0:0) [Endoplasmic Reticulum Membrane]
4. LPA(16:0/0:0) + Palmitoleyl-CoA => Coenzyme A + PA(16:0/16:1(9Z)); catalyst: 1-acylglycerol-3-phosphate O-acyltransferase 1
5. Water + PA(16:0/16:1(9Z)) => DG(16:0/16:1(9Z)/0:0) + Phosphate; catalyst: Lipin 2
6. DG(16:0/16:1(9Z)/0:0) + Eicosadienoyl-CoA => TG(16:0/16:1(9Z)/20:2(11Z,14Z)) + Coenzyme A; catalyst: Diacylglycerol O-acyltransferase (Dgat1)

## Linked pathways
Glycolysis via Dihydroxyacetone phosphate

## Proteins
Glycerol-3-phosphate dehydrogenase [NAD(+)] (Gpd1l, D3ZAP9); Glycerol-3-phosphate acyltransferase 2, mitochondrial (Gpat2, D3ZI76); 1-acylglycerol-3-phosphate O-acyltransferase 1; Lipin 2; Diacylglycerol O-acyltransferase 1 (Dgat1, Q9ERM3)

## Metabolites
Coenzyme A; DG(16:0/16:1(9Z)/0:0); Dihydroxyacetone phosphate; Eicosadienoyl-CoA; Glycerol 3-phosphate; Hydrogen Ion; LPA(16:0/0:0); NAD; NADH; PA(16:0/16:1(9Z)); Palmitoleyl-CoA; Palmityl-CoA; Phosphate; TG(16:0/16:1(9Z)/20:2(11Z,14Z)); Water